Psychrobacter_sp__A19_bc63__testmultiplegenomes_RAST_fbamodel_SEED_model (TheMEMOLab/SalmonMicrobialGenomeAtlas_SMGA): Fatty Acid Degradation
Organism: Psychrobacter sp.
12 reactions and 27 genes.
The model file names no subsystems; reactions are grouped by the subsystem or pathway that their identifiers have in BiGG, VMH, KEGG or MetaCyc, so a group may be only a fragment of its pathway.

reaction | equation | compartment | EC | gene rule | PMID
rxn00178_c0: Acetyl-CoA:acetyl-CoA C-acetyltransferase | 2 Acetyl-CoA => CoA + Acetoacetyl-CoA | cytosol_0 | 2.3.1.9 | (Psychrobacter_sp._A19_bc63__testmultiplegenomes.RAST.CDS.809 or Psychrobacter_sp._A19_bc63__testmultiplegenomes.RAST.CDS.262 or Psychrobacter_sp._A19_bc63__testmultiplegenomes.RAST.CDS.810 or Psychrobacter_sp._A19_bc63__testmultiplegenomes.RAST.CDS.1286) or (Psychrobacter_sp._A19_bc63__testmultiplegenomes.RAST.CDS.810 or Psychrobacter_sp._A19_bc63__testmultiplegenomes.RAST.CDS.3022 or Psychrobacter_sp._A19_bc63__testmultiplegenomes.RAST.CDS.1187 or Psychrobacter_sp._A19_bc63__testmultiplegenomes.RAST.CDS.809 or Psychrobacter_sp._A19_bc63__testmultiplegenomes.RAST.CDS.262 or Psychrobacter_sp._A19_bc63__testmultiplegenomes.RAST.CDS.3021) | -
rxn01451_c0: (S)-3-Hydroxybutanoyl-CoA:NAD+ oxidoreductase | NAD + (S)-3-Hydroxybutyryl-CoA <=> NADH + H+ + Acetoacetyl-CoA | cytosol_0 | 1.1.1.211, 1.1.1.35 | (Psychrobacter_sp._A19_bc63__testmultiplegenomes.RAST.CDS.1285 or Psychrobacter_sp._A19_bc63__testmultiplegenomes.RAST.CDS.811 or Psychrobacter_sp._A19_bc63__testmultiplegenomes.RAST.CDS.3025 or Psychrobacter_sp._A19_bc63__testmultiplegenomes.RAST.CDS.3024) or (Psychrobacter_sp._A19_bc63__testmultiplegenomes.RAST.CDS.1285 or Psychrobacter_sp._A19_bc63__testmultiplegenomes.RAST.CDS.3533 or Psychrobacter_sp._A19_bc63__testmultiplegenomes.RAST.CDS.411 or Psychrobacter_sp._A19_bc63__testmultiplegenomes.RAST.CDS.2217 or Psychrobacter_sp._A19_bc63__testmultiplegenomes.RAST.CDS.3024 or Psychrobacter_sp._A19_bc63__testmultiplegenomes.RAST.CDS.3025) | -
rxn02167_c0: (S)-3-Hydroxybutanoyl-CoA hydro-lyase | (S)-3-Hydroxybutyryl-CoA => H2O + Crotonyl-CoA | cytosol_0 | 4.2.1.-, 4.2.1.17, 4.2.1.55 | (Psychrobacter_sp._A19_bc63__testmultiplegenomes.RAST.CDS.3025 or Psychrobacter_sp._A19_bc63__testmultiplegenomes.RAST.CDS.3024 or Psychrobacter_sp._A19_bc63__testmultiplegenomes.RAST.CDS.2217 or Psychrobacter_sp._A19_bc63__testmultiplegenomes.RAST.CDS.411 or Psychrobacter_sp._A19_bc63__testmultiplegenomes.RAST.CDS.1285 or Psychrobacter_sp._A19_bc63__testmultiplegenomes.RAST.CDS.3533) or Psychrobacter_sp._A19_bc63__testmultiplegenomes.RAST.CDS.1456 | -
rxn00872_c0: Butanoyl-CoA:oxygen 2-oxidoreductase | Crotonyl-CoA + FADH2 => FAD + H+ + Butyryl-CoA | cytosol_0 | 1.3.3.6, 1.3.8.1, 1.3.99.- | (Psychrobacter_sp._A19_bc63__testmultiplegenomes.RAST.CDS.817 or Psychrobacter_sp._A19_bc63__testmultiplegenomes.RAST.CDS.1906 or Psychrobacter_sp._A19_bc63__testmultiplegenomes.RAST.CDS.2882 or Psychrobacter_sp._A19_bc63__testmultiplegenomes.RAST.CDS.1281 or Psychrobacter_sp._A19_bc63__testmultiplegenomes.RAST.CDS.56 or Psychrobacter_sp._A19_bc63__testmultiplegenomes.RAST.CDS.1907 or Psychrobacter_sp._A19_bc63__testmultiplegenomes.RAST.CDS.1280 or Psychrobacter_sp._A19_bc63__testmultiplegenomes.RAST.CDS.2883 or Psychrobacter_sp._A19_bc63__testmultiplegenomes.RAST.CDS.816) or (Psychrobacter_sp._A19_bc63__testmultiplegenomes.RAST.CDS.1545 or Psychrobacter_sp._A19_bc63__testmultiplegenomes.RAST.CDS.1544) | -
rxn02679_c0: Octanoyl-CoA:oxygen 2-oxidoreductase | FAD + H+ + Octanoyl-CoA <=> FADH2 + (2E)-Octenoyl-CoA | cytosol_0 | 1.3.3.6, 1.3.99.-, 1.3.99.13 | Psychrobacter_sp._A19_bc63__testmultiplegenomes.RAST.CDS.816 or Psychrobacter_sp._A19_bc63__testmultiplegenomes.RAST.CDS.2883 or Psychrobacter_sp._A19_bc63__testmultiplegenomes.RAST.CDS.1906 or Psychrobacter_sp._A19_bc63__testmultiplegenomes.RAST.CDS.817 or Psychrobacter_sp._A19_bc63__testmultiplegenomes.RAST.CDS.1281 or Psychrobacter_sp._A19_bc63__testmultiplegenomes.RAST.CDS.2882 or Psychrobacter_sp._A19_bc63__testmultiplegenomes.RAST.CDS.56 or Psychrobacter_sp._A19_bc63__testmultiplegenomes.RAST.CDS.1280 or Psychrobacter_sp._A19_bc63__testmultiplegenomes.RAST.CDS.1907 | -
rxn02720_c0: Lauroyl-CoA:(acceptor) 2,3-oxidoreductase | FAD + H+ + Lauroyl-CoA <=> FADH2 + (2E)-Dodecenoyl-CoA | cytosol_0 | 1.3.3.6, 1.3.99.-, 1.3.99.13 | Psychrobacter_sp._A19_bc63__testmultiplegenomes.RAST.CDS.1907 or Psychrobacter_sp._A19_bc63__testmultiplegenomes.RAST.CDS.1280 or Psychrobacter_sp._A19_bc63__testmultiplegenomes.RAST.CDS.56 or Psychrobacter_sp._A19_bc63__testmultiplegenomes.RAST.CDS.1281 or Psychrobacter_sp._A19_bc63__testmultiplegenomes.RAST.CDS.2882 or Psychrobacter_sp._A19_bc63__testmultiplegenomes.RAST.CDS.1906 or Psychrobacter_sp._A19_bc63__testmultiplegenomes.RAST.CDS.817 or Psychrobacter_sp._A19_bc63__testmultiplegenomes.RAST.CDS.816 or Psychrobacter_sp._A19_bc63__testmultiplegenomes.RAST.CDS.2883 | -
rxn03253_c0: Decanoyl-CoA:(acceptor) 2,3-oxidoreductase | FAD + H+ + Decanoyl-CoA <=> FADH2 + (2E)-Decenoyl-CoA | cytosol_0 | 1.3.3.6, 1.3.99.-, 1.3.99.13 | Psychrobacter_sp._A19_bc63__testmultiplegenomes.RAST.CDS.1281 or Psychrobacter_sp._A19_bc63__testmultiplegenomes.RAST.CDS.2882 or Psychrobacter_sp._A19_bc63__testmultiplegenomes.RAST.CDS.1906 or Psychrobacter_sp._A19_bc63__testmultiplegenomes.RAST.CDS.817 or Psychrobacter_sp._A19_bc63__testmultiplegenomes.RAST.CDS.1907 or Psychrobacter_sp._A19_bc63__testmultiplegenomes.RAST.CDS.1280 or Psychrobacter_sp._A19_bc63__testmultiplegenomes.RAST.CDS.56 or Psychrobacter_sp._A19_bc63__testmultiplegenomes.RAST.CDS.816 or Psychrobacter_sp._A19_bc63__testmultiplegenomes.RAST.CDS.2883 | -
rxn01802_c0: Glutaryl-CoA:(acceptor) 2,3-oxidoreductase (decarboxylating) | FAD + H+ + Glutaryl-CoA => CO2 + Crotonyl-CoA + FADH2 | cytosol_0 | 1.3.99.7 | (Psychrobacter_sp._A19_bc63__testmultiplegenomes.RAST.CDS.816 or Psychrobacter_sp._A19_bc63__testmultiplegenomes.RAST.CDS.2883 or Psychrobacter_sp._A19_bc63__testmultiplegenomes.RAST.CDS.2882 or Psychrobacter_sp._A19_bc63__testmultiplegenomes.RAST.CDS.1281 or Psychrobacter_sp._A19_bc63__testmultiplegenomes.RAST.CDS.1906 or Psychrobacter_sp._A19_bc63__testmultiplegenomes.RAST.CDS.817 or Psychrobacter_sp._A19_bc63__testmultiplegenomes.RAST.CDS.1280 or Psychrobacter_sp._A19_bc63__testmultiplegenomes.RAST.CDS.1907 or Psychrobacter_sp._A19_bc63__testmultiplegenomes.RAST.CDS.56) or Psychrobacter_sp._A19_bc63__testmultiplegenomes.RAST.CDS.2124 | -
rxn02803_c0: Tetradecanoyl-CoA:(acceptor) 2,3-oxidoreductase | FAD + H+ + Myristoyl-CoA <=> FADH2 + (2E)-Tetradecenoyl-CoA | cytosol_0 | 1.3.3.6, 1.3.99.-, 1.3.99.13 | Psychrobacter_sp._A19_bc63__testmultiplegenomes.RAST.CDS.816 or Psychrobacter_sp._A19_bc63__testmultiplegenomes.RAST.CDS.2883 or Psychrobacter_sp._A19_bc63__testmultiplegenomes.RAST.CDS.1280 or Psychrobacter_sp._A19_bc63__testmultiplegenomes.RAST.CDS.1907 or Psychrobacter_sp._A19_bc63__testmultiplegenomes.RAST.CDS.56 or Psychrobacter_sp._A19_bc63__testmultiplegenomes.RAST.CDS.1281 or Psychrobacter_sp._A19_bc63__testmultiplegenomes.RAST.CDS.2882 or Psychrobacter_sp._A19_bc63__testmultiplegenomes.RAST.CDS.1906 or Psychrobacter_sp._A19_bc63__testmultiplegenomes.RAST.CDS.817 | -
rxn02345_c0: (S)-3-Hydroxybutanoyl-CoA 3-epimerase | (S)-3-Hydroxybutyryl-CoA <=> (R)-3-Hydroxybutanoyl-CoA | cytosol_0 | 5.1.2.3 | Psychrobacter_sp._A19_bc63__testmultiplegenomes.RAST.CDS.811 or Psychrobacter_sp._A19_bc63__testmultiplegenomes.RAST.CDS.3025 or Psychrobacter_sp._A19_bc63__testmultiplegenomes.RAST.CDS.3024 | -
rxn00946_c0: Palmitoyl-CoA:oxygen 2-oxidoreductase | FAD + H+ + Palmitoyl-CoA <=> FADH2 + (2E)-Hexadecenoyl-CoA | cytosol_0 | 1.3.3.6, 1.3.8.9, 1.3.99.- | Psychrobacter_sp._A19_bc63__testmultiplegenomes.RAST.CDS.816 or Psychrobacter_sp._A19_bc63__testmultiplegenomes.RAST.CDS.2883 or Psychrobacter_sp._A19_bc63__testmultiplegenomes.RAST.CDS.1281 or Psychrobacter_sp._A19_bc63__testmultiplegenomes.RAST.CDS.2882 or Psychrobacter_sp._A19_bc63__testmultiplegenomes.RAST.CDS.1906 or Psychrobacter_sp._A19_bc63__testmultiplegenomes.RAST.CDS.817 or Psychrobacter_sp._A19_bc63__testmultiplegenomes.RAST.CDS.1907 or Psychrobacter_sp._A19_bc63__testmultiplegenomes.RAST.CDS.1280 or Psychrobacter_sp._A19_bc63__testmultiplegenomes.RAST.CDS.56 | -
rxn03251_c0: Hexanoyl-CoA:(acceptor) 2,3-oxidoreductase | FAD + H+ + Hexanoyl-CoA <=> FADH2 + (2E)-Hexenoyl-CoA | cytosol_0 | 1.3.3.6, 1.3.8.1, 1.3.99.- | (Psychrobacter_sp._A19_bc63__testmultiplegenomes.RAST.CDS.816 or Psychrobacter_sp._A19_bc63__testmultiplegenomes.RAST.CDS.2883 or Psychrobacter_sp._A19_bc63__testmultiplegenomes.RAST.CDS.1906 or Psychrobacter_sp._A19_bc63__testmultiplegenomes.RAST.CDS.817 or Psychrobacter_sp._A19_bc63__testmultiplegenomes.RAST.CDS.1281 or Psychrobacter_sp._A19_bc63__testmultiplegenomes.RAST.CDS.2882 or Psychrobacter_sp._A19_bc63__testmultiplegenomes.RAST.CDS.56 or Psychrobacter_sp._A19_bc63__testmultiplegenomes.RAST.CDS.1280 or Psychrobacter_sp._A19_bc63__testmultiplegenomes.RAST.CDS.1907) or (Psychrobacter_sp._A19_bc63__testmultiplegenomes.RAST.CDS.1544 or Psychrobacter_sp._A19_bc63__testmultiplegenomes.RAST.CDS.1545) | -